# Nucleotide metabolism - Micrococcus terreus
KEGG pathway mteu01232
Organism: Micrococcus terreus (Prokaryotes > Bacteria > Actinomycetota > Micrococcus)
The steps and any description are KEGG's general ones. This genome's genes are matched to them by orthology.
Class: Pathway map

Deoxyribonucleotide biosynthesis, ADP/GDP/CDP/UDP => dATP/dGTP/dCTP/dUTP (module M00053, complete in this genome):
1) ADP => dADP. dADP + Thioredoxin disulfide + H2O <=> Thioredoxin + ADP (R02017, EC 1.17.4.1). Catalysed by ribonucleoside-diphosphate reductase alpha chain: nrdE (R3I42_02990); ribonucleoside-diphosphate reductase beta chain: nrdF (R3I42_02995).
2) dADP <=> dATP. ATP + dADP <=> ADP + dATP (R01137, EC 2.7.4.6). Catalysed by nucleoside-diphosphate kinase: ndk (R3I42_02890).
3) New starting compound: GDP => dGDP. dGDP + Thioredoxin disulfide + H2O <=> GDP + Thioredoxin (R02019, EC 1.17.4.1). Catalysed by ribonucleoside-diphosphate reductase alpha chain: nrdE; ribonucleoside-diphosphate reductase beta chain: nrdF.
4) dGDP <=> dGTP. ATP + dGDP <=> ADP + dGTP (R01857, EC 2.7.4.6). Catalysed by nucleoside-diphosphate kinase: ndk.
5) New starting compound: CDP => dCDP. dCDP + Thioredoxin disulfide + H2O <=> Thioredoxin + CDP (R02024, EC 1.17.4.1). Catalysed by ribonucleoside-diphosphate reductase alpha chain: nrdE; ribonucleoside-diphosphate reductase beta chain: nrdF.
6) dCDP <=> dCTP. ATP + dCDP <=> ADP + dCTP (R02326, EC 2.7.4.6). Catalysed by nucleoside-diphosphate kinase: ndk.
7) New starting compound: UDP <=> dUDP. dUDP + Thioredoxin disulfide + H2O <=> Thioredoxin + UDP (R02018, EC 1.17.4.1). Catalysed by ribonucleoside-diphosphate reductase alpha chain: nrdE; ribonucleoside-diphosphate reductase beta chain: nrdF.
8) dUDP <=> dUTP. ATP + dUDP <=> ADP + dUTP (R02331, EC 2.7.4.6). Catalysed by nucleoside-diphosphate kinase: ndk.

Pyrimidine deoxyribonucleotide biosynthesis, UDP => dTTP (module M00938, complete in this genome):
1) UDP <=> dUDP. Reaction R02018 (nrdE, nrdF), as in step 7 of module M00053.
2) dUDP <=> dUTP. Reaction R02331 (ndk), as in step 8 of module M00053.
3) dUTP => dUMP. dUTP + H2O <=> dUMP + Diphosphate (R02100, EC 3.6.1.23). Catalysed by dUTP diphosphatase: dut (R3I42_04830).
4) dUMP => dTMP. dUMP + 5,10-Methylenetetrahydrofolate <=> Dihydrofolate + dTMP (R02101, EC 2.1.1.45). Catalysed by thymidylate synthase: R3I42_07645.
5) dTMP => dTDP. ATP + dTMP <=> ADP + dTDP (R02094, EC 2.7.4.9). Catalysed by dTMP kinase: tmk (R3I42_13500).
6) dTDP <=> dTTP. ATP + dTDP <=> ADP + dTTP (R02093, EC 2.7.4.6). Catalysed by nucleoside-diphosphate kinase: ndk.

Guanine ribonucleotide biosynthesis, IMP => GDP,GTP (module M00050, complete in this genome):
1) IMP => Xanthosine 5'-phosphate. IMP + NAD+ + H2O <=> Xanthosine 5'-phosphate + NADH + H+ (R01130, EC 1.1.1.205). Catalysed by IMP dehydrogenase: R3I42_06775, guaB (R3I42_06780).
2) Xanthosine 5'-phosphate => GMP. ATP + Xanthosine 5'-phosphate + Ammonia <=> AMP + Diphosphate + GMP (R01230, EC 6.3.5.2). Catalysed by GMP synthase (glutamine-hydrolysing): guaA (R3I42_06750), R3I42_13175. Alternatively: ATP + Xanthosine 5'-phosphate + L-Glutamine + H2O <=> AMP + Diphosphate + GMP + L-Glutamate (R01231, EC 6.3.5.2). Catalysed by GMP synthase (glutamine-hydrolysing): guaA, R3I42_13175.
3) GMP <=> GDP. ATP + GMP <=> ADP + GDP (R00332, EC 2.7.4.8). Catalysed by guanylate kinase: gmk (R3I42_04530).
4) GDP <=> GTP. ATP + GDP <=> ADP + GTP (R00330, EC 2.7.4.6). Catalysed by nucleoside-diphosphate kinase: ndk.

Pyrimidine ribonucleotide biosynthesis, UMP => UDP/UTP,CDP/CTP (module M00052, complete in this genome):
1) UMP <=> UDP. ATP + UMP <=> ADP + UDP (R00158, EC 2.7.4.22). Catalysed by uridylate kinase: pyrH (R3I42_01220).
2) UDP <=> UTP. ATP + UDP <=> ADP + UTP (R00156, EC 2.7.4.6). Catalysed by nucleoside-diphosphate kinase: ndk.
3) UTP => CTP. ATP + UTP + Ammonia <=> ADP + Orthophosphate + CTP (R00571, EC 6.3.4.2). Catalysed by CTP synthase: R3I42_05525. Alternatively: ATP + UTP + L-Glutamine + H2O <=> ADP + Orthophosphate + CTP + L-Glutamate (R00573, EC 6.3.4.2). Catalysed by CTP synthase: R3I42_05525.
4) CTP <=> CDP. ATP + CDP <=> ADP + CTP (R00570, EC 2.7.4.6). Catalysed by nucleoside-diphosphate kinase: ndk.

Adenine ribonucleotide biosynthesis, IMP => ADP,ATP (module M00049, complete in this genome):
1) IMP => N6-(1,2-Dicarboxyethyl)-AMP. GTP + IMP + L-Aspartate <=> GDP + Orthophosphate + N6-(1,2-Dicarboxyethyl)-AMP (R01135, EC 6.3.4.4). Catalysed by adenylosuccinate synthase: R3I42_11985.
2) N6-(1,2-Dicarboxyethyl)-AMP => AMP. N6-(1,2-Dicarboxyethyl)-AMP <=> Fumarate + AMP (R01083, EC 4.3.2.2). Catalysed by adenylosuccinate lyase: purB (R3I42_09825).
3) AMP <=> ADP. ATP + AMP <=> 2 ADP (R00127, EC 2.7.4.3). Catalysed by adenylate kinase: R3I42_07360.
4) ADP <=> ATP. ATP + NDP <=> ADP + Nucleoside triphosphate (R00331, EC 2.7.4.6). Catalysed by nucleoside-diphosphate kinase: ndk.

Further reactions:
Adenosine => Inosine. Adenosine + H2O <=> Inosine + Ammonia (R01560, EC 3.5.4.4). Catalysed by adenosine deaminase: R3I42_00200; purine-nucleoside/S-methyl-5'-thioadenosine phosphorylase / adenosine deaminase: R3I42_05080.
Inosine <=> Hypoxanthine. Inosine + Orthophosphate <=> Hypoxanthine + alpha-D-Ribose 1-phosphate (R01863, EC 2.4.2.1). Catalysed by purine-nucleoside phosphorylase: R3I42_00730; purine-nucleoside/S-methyl-5'-thioadenosine phosphorylase / adenosine deaminase: R3I42_05080.
Guanosine <=> Guanine. Guanosine + Orthophosphate <=> Guanine + alpha-D-Ribose 1-phosphate (R02147, EC 2.4.2.1). Catalysed by purine-nucleoside phosphorylase: R3I42_00730; purine-nucleoside/S-methyl-5'-thioadenosine phosphorylase / adenosine deaminase: R3I42_05080.
Hypoxanthine => IMP. IMP + Diphosphate <=> Hypoxanthine + 5-Phospho-alpha-D-ribose 1-diphosphate (R01132, EC 2.4.2.8). Catalysed by hypoxanthine phosphoribosyltransferase: hpt (R3I42_11530).
GMP => IMP. IMP + Ammonia + NADP+ <=> GMP + NADPH + H+ (R01134, EC 1.7.1.7). Catalysed by GMP reductase: R3I42_01800.
dGTP => Deoxyguanosine. dGTP + H2O <=> Deoxyguanosine + Triphosphate (R01856, EC 3.1.5.1). Catalysed by dGTPase: R3I42_01000.
Deoxyguanosine <=> Guanine. Deoxyguanosine + Orthophosphate <=> Guanine + 2-Deoxy-D-ribose 1-phosphate (R01969, EC 2.4.2.1). Catalysed by purine-nucleoside phosphorylase: R3I42_00730.
Guanine => GMP. GMP + Diphosphate <=> Guanine + 5-Phospho-alpha-D-ribose 1-diphosphate (R01229, EC 2.4.2.8). Catalysed by hypoxanthine phosphoribosyltransferase: hpt.
dGMP <=> dGDP. ATP + dGMP <=> ADP + dGDP (R02090, EC 2.7.4.8). Catalysed by guanylate kinase: gmk.
Uracil => UMP. UMP + Diphosphate <=> Uracil + 5-Phospho-alpha-D-ribose 1-diphosphate (R00966, EC 2.4.2.9). Catalysed by uracil phosphoribosyltransferase: upp (R3I42_13295); pyrimidine operon attenuation protein / uracil phosphoribosyltransferase: pyrR (R3I42_04570).
Uridine => UMP. ATP + Uridine <=> ADP + UMP (R00964, EC 2.7.1.48). Catalysed by uridine kinase: R3I42_03025.
Uridine => UMP. GTP + Uridine <=> GDP + UMP (R00968, EC 2.7.1.48). Catalysed by uridine kinase: R3I42_03025.
Cytidine => CMP. ATP + Cytidine <=> ADP + CMP (R00513, EC 2.7.1.48). Catalysed by uridine kinase: R3I42_03025.
CMP <=> CDP. ATP + CMP <=> ADP + CDP (R00512, EC 2.7.4.25). Catalysed by CMP/dCMP kinase: cmk (R3I42_05395).
Cytidine => CMP. GTP + Cytidine <=> GDP + CMP (R00517, EC 2.7.1.48). Catalysed by uridine kinase: R3I42_03025.
Cytidine => Uridine. Cytidine + H2O <=> Uridine + Ammonia (R01878, EC 3.5.4.5). Catalysed by cytidine deaminase: R3I42_00185.
dUMP => dUDP. ATP + dUMP <=> ADP + dUDP (R02098, EC 2.7.4.9). Catalysed by dTMP kinase: tmk.
Deoxyuridine => dUMP. ATP + Deoxyuridine <=> ADP + dUMP (R02099, EC 2.7.1.21). Catalysed by thymidine kinase: R3I42_06545, R3I42_11975.
dCMP <=> dCDP. ATP + dCMP <=> ADP + dCDP (R01665, EC 2.7.4.25). Catalysed by CMP/dCMP kinase: cmk.
Deoxycytidine => Deoxyuridine. Deoxycytidine + H2O <=> Deoxyuridine + Ammonia (R02485, EC 3.5.4.5). Catalysed by cytidine deaminase: R3I42_00185.
dCTP => dUTP. dCTP + H2O <=> dUTP + Ammonia (R02325, EC 3.5.4.13). Catalysed by dCTP deaminase: dcd (R3I42_08715).
Thymidine => dTMP. ATP + Thymidine <=> ADP + dTMP (R01567, EC 2.7.1.21). Catalysed by thymidine kinase: R3I42_06545, R3I42_11975.
Thymidine <=> Thymine. Thymidine + Orthophosphate <=> Thymine + 2-Deoxy-D-ribose 1-phosphate (R01570, EC 2.4.2.4). Catalysed by thymidine phosphorylase: R3I42_00190.
dTTP => dTMP. dTTP + H2O <=> dTMP + Diphosphate (R11323, EC 3.6.1.-). Catalysed by nucleoside triphosphate pyrophosphatase: R3I42_00750.
Adenosine <=> Adenine. Adenosine + Orthophosphate <=> Adenine + alpha-D-Ribose 1-phosphate (R01561, EC 2.4.2.1). Catalysed by purine-nucleoside phosphorylase: R3I42_00730; purine-nucleoside/S-methyl-5'-thioadenosine phosphorylase / adenosine deaminase: R3I42_05080.
Xanthine => Xanthosine 5'-phosphate. Xanthosine 5'-phosphate + Diphosphate <=> Xanthine + 5-Phospho-alpha-D-ribose 1-diphosphate (R02142, EC 2.4.2.8). Catalysed by hypoxanthine phosphoribosyltransferase: hpt.
Xanthosine <=> Xanthine. Xanthosine + Orthophosphate <=> Xanthine + alpha-D-Ribose 1-phosphate (R02297, EC 2.4.2.1). Catalysed by purine-nucleoside phosphorylase: R3I42_00730.
UTP => UMP. UTP + H2O <=> UMP + Diphosphate (R00662, EC 3.6.1.-). Catalysed by nucleoside triphosphate pyrophosphatase: R3I42_00750.
CTP => CMP. CTP + H2O <=> CMP + Diphosphate (R00515, EC 3.6.1.-). Catalysed by nucleoside triphosphate pyrophosphatase: R3I42_00750.
XTP => Xanthosine 5'-phosphate. XTP + H2O <=> Xanthosine 5'-phosphate + Diphosphate (R02720, EC 3.6.1.66). Catalysed by XTP/dITP diphosphohydrolase: rdgB (R3I42_02065).
dIDP <=> dITP. ATP + dIDP <=> ADP + dITP (R03530, EC 2.7.4.6). Catalysed by nucleoside-diphosphate kinase: ndk.
dITP => 2'-Deoxyinosine 5'-phosphate. dITP + H2O <=> 2'-Deoxyinosine 5'-phosphate + Diphosphate (R03531, EC 3.6.1.66). Catalysed by XTP/dITP diphosphohydrolase: rdgB.
Deoxyinosine <=> Hypoxanthine. Deoxyinosine + Orthophosphate <=> Hypoxanthine + 2-Deoxy-D-ribose 1-phosphate (R02748, EC 2.4.2.1). Catalysed by purine-nucleoside phosphorylase: R3I42_00730.
IDP <=> ITP. ATP + IDP <=> ADP + ITP (R00722, EC 2.7.4.6). Catalysed by nucleoside-diphosphate kinase: ndk.
dAMP <=> dADP. ATP + dAMP <=> ADP + dADP (R01547, EC 2.7.4.3). Catalysed by adenylate kinase: R3I42_07360.
Deoxyadenosine => Deoxyinosine. Deoxyadenosine + H2O <=> Deoxyinosine + Ammonia (R02556, EC 3.5.4.4). Catalysed by adenosine deaminase: R3I42_00200.
Deoxyadenosine <=> Adenine. Deoxyadenosine + Orthophosphate <=> Adenine + 2-Deoxy-D-ribose 1-phosphate (R02557, EC 2.4.2.1). Catalysed by purine-nucleoside phosphorylase: R3I42_00730.

Modules complete in this genome:
Adenine ribonucleotide biosynthesis, IMP => ADP,ATP (M00049)
Guanine ribonucleotide biosynthesis, IMP => GDP,GTP (M00050)
Pyrimidine ribonucleotide biosynthesis, UMP => UDP/UTP,CDP/CTP (M00052)
Deoxyribonucleotide biosynthesis, ADP/GDP/CDP/UDP => dATP/dGTP/dCTP/dUTP (M00053)
Pyrimidine deoxyribonucleotide biosynthesis, UDP => dTTP (M00938)
